A KEGG organism pathway
Organism: Pseudomonas sp. VLB120 (Prokaryotes > Bacteria > other Gammaproteobacteria > Pseudomonas)
Derived from the reference map by orthology, which does not show that the pathway is active here.
Only part of this genome's gene assignments is listed here.

[Reactions]
UDP-N-acetyl-alpha-D-glucosamine => UDP-N-acetyl-3-(1-carboxyvinyl)-D-glucosamine. Phosphoenolpyruvate + UDP-N-acetyl-alpha-D-glucosamine <=> UDP-N-acetyl-3-(1-carboxyvinyl)-D-glucosamine + Orthophosphate (R00660, EC 2.5.1.7). Catalysed by UDP-N-acetylglucosamine 1-carboxyvinyltransferase: PVLB_20300.
UDP-N-acetyl-3-(1-carboxyvinyl)-D-glucosamine => UDP-N-acetylmuramate. UDP-N-acetylmuramate + NAD+ <=> UDP-N-acetyl-3-(1-carboxyvinyl)-D-glucosamine + NADH + H+ (R03191, EC 1.3.1.98). Catalysed by UDP-N-acetylmuramate dehydrogenase: murB (PVLB_07125).
UDP-N-acetylmuramate => UDP-N-acetylmuramoyl-L-alanine. ATP + UDP-N-acetylmuramate + L-Alanine <=> ADP + Orthophosphate + UDP-N-acetylmuramoyl-L-alanine (R03193, EC 6.3.2.8). Catalysed by UDP-N-acetylmuramate--alanine ligase: murC (PVLB_04515).
UDP-N-acetylmuramoyl-L-alanine => UDP-N-acetylmuramoyl-L-alanyl-D-glutamate. ATP + UDP-N-acetylmuramoyl-L-alanine + D-Glutamate <=> ADP + Orthophosphate + UDP-N-acetylmuramoyl-L-alanyl-D-glutamate (R02783, EC 6.3.2.9). Catalysed by UDP-N-acetylmuramoylalanine--D-glutamate ligase: murD (PVLB_04500).
UDP-N-acetylmuramoyl-L-alanyl-gamma-D-glutamyl-L-lysine + D-Alanyl-D-alanine => UDPMurNAc(oyl-L-Ala-D-gamma-Glu-L-Lys-D-Ala-D-Ala). ATP + UDP-N-acetylmuramoyl-L-alanyl-gamma-D-glutamyl-L-lysine + D-Alanyl-D-alanine <=> ADP + Orthophosphate + UDPMurNAc(oyl-L-Ala-D-gamma-Glu-L-Lys-D-Ala-D-Ala) (R04573, EC 6.3.2.10). Catalysed by UDP-N-acetylmuramoyl-tripeptide--D-alanyl-D-alanine ligase: PVLB_04490.
UDPMurNAc(oyl-L-Ala-D-gamma-Glu-L-Lys-D-Ala-D-Ala) + di-trans,poly-cis-Undecaprenyl phosphate => MurAc(oyl-L-Ala-D-gamma-Glu-L-Lys-D-Ala-D-Ala)-diphospho-undecaprenol. UDPMurNAc(oyl-L-Ala-D-gamma-Glu-L-Lys-D-Ala-D-Ala) + di-trans,poly-cis-Undecaprenyl phosphate <=> UMP + MurAc(oyl-L-Ala-D-gamma-Glu-L-Lys-D-Ala-D-Ala)-diphospho-undecaprenol (R05629, EC 2.7.8.13). Catalysed by phospho-N-acetylmuramoyl-pentapeptide-transferase: mraY (PVLB_04495).
MurAc(oyl-L-Ala-D-gamma-Glu-L-Lys-D-Ala-D-Ala)-diphospho-undecaprenol => Undecaprenyl-diphospho-N-acetylmuramoyl-(N-acetylglucosamine)-L-alanyl-gamma-D-glutamyl-L-lysyl-D-alanyl-D-alanine. MurAc(oyl-L-Ala-D-gamma-Glu-L-Lys-D-Ala-D-Ala)-diphospho-undecaprenol + UDP-N-acetyl-alpha-D-glucosamine <=> Undecaprenyl-diphospho-N-acetylmuramoyl-(N-acetylglucosamine)-L-alanyl-gamma-D-glutamyl-L-lysyl-D-alanyl-D-alanine + UDP (R05662, EC 2.4.1.227). Catalysed by UDP-N-acetylglucosamine--N-acetylmuramyl-(pentapeptide) pyrophosphoryl-undecaprenol N-acetylglucosamine transferase: murG (PVLB_04510).
UDP-N-acetylmuramoyl-L-alanyl-D-glutamate => UDP-N-acetylmuramoyl-L-alanyl-gamma-D-glutamyl-meso-2,6-diaminopimelate. ATP + UDP-N-acetylmuramoyl-L-alanyl-D-glutamate + meso-2,6-Diaminoheptanedioate <=> ADP + Orthophosphate + UDP-N-acetylmuramoyl-L-alanyl-gamma-D-glutamyl-meso-2,6-diaminopimelate (R02788, EC 6.3.2.13). Catalysed by UDP-N-acetylmuramoyl-L-alanyl-D-glutamate--2,6-diaminopimelate ligase: murE (PVLB_04485).
UDP-N-acetylmuramoyl-L-alanyl-gamma-D-glutamyl-meso-2,6-diaminopimelate + D-Alanyl-D-alanine => UDP-N-acetylmuramoyl-L-alanyl-D-glutamyl-6-carboxy-L-lysyl-D-alanyl-D-alanine. ATP + UDP-N-acetylmuramoyl-L-alanyl-gamma-D-glutamyl-meso-2,6-diaminopimelate + D-Alanyl-D-alanine <=> ADP + Orthophosphate + UDP-N-acetylmuramoyl-L-alanyl-D-glutamyl-6-carboxy-L-lysyl-D-alanyl-D-alanine (R04617, EC 6.3.2.10). Catalysed by UDP-N-acetylmuramoyl-tripeptide--D-alanyl-D-alanine ligase: PVLB_04490.
UDP-N-acetylmuramoyl-L-alanyl-D-glutamyl-6-carboxy-L-lysyl-D-alanyl-D-alanine + di-trans,poly-cis-Undecaprenyl phosphate => Undecaprenyl-diphospho-N-acetylmuramoyl-L-alanyl-D-glutamyl-meso-2,6-diaminopimeloyl-D-alanyl-D-alanine. UDP-N-acetylmuramoyl-L-alanyl-D-glutamyl-6-carboxy-L-lysyl-D-alanyl-D-alanine + di-trans,poly-cis-Undecaprenyl phosphate <=> UMP + Undecaprenyl-diphospho-N-acetylmuramoyl-L-alanyl-D-glutamyl-meso-2,6-diaminopimeloyl-D-alanyl-D-alanine (R05630, EC 2.7.8.13). Catalysed by phospho-N-acetylmuramoyl-pentapeptide-transferase: mraY.
Undecaprenyl-diphospho-N-acetylmuramoyl-L-alanyl-D-glutamyl-meso-2,6-diaminopimeloyl-D-alanyl-D-alanine => Undecaprenyl-diphospho-N-acetylmuramoyl-(N-acetylglucosamine)-L-alanyl-D-glutamyl-meso-2,6-diaminopimeloyl-D-alanyl-D-alanine. Undecaprenyl-diphospho-N-acetylmuramoyl-L-alanyl-D-glutamyl-meso-2,6-diaminopimeloyl-D-alanyl-D-alanine + UDP-N-acetyl-alpha-D-glucosamine <=> Undecaprenyl-diphospho-N-acetylmuramoyl-(N-acetylglucosamine)-L-alanyl-D-glutamyl-meso-2,6-diaminopimeloyl-D-alanyl-D-alanine + UDP (R05032, EC 2.4.1.227). Catalysed by UDP-N-acetylglucosamine--N-acetylmuramyl-(pentapeptide) pyrophosphoryl-undecaprenol N-acetylglucosamine transferase: murG.
UDP-N-acetyl-3-(1-carboxyvinyl)-D-glucosamine => UDP-N-acetylmuramate. UDP-N-acetylmuramate + NADP+ <=> UDP-N-acetyl-3-(1-carboxyvinyl)-D-glucosamine + NADPH + H+ (R03192, EC 1.3.1.98). Catalysed by UDP-N-acetylmuramate dehydrogenase: murB.
D-Alanine <=> D-Alanyl-D-alanine. ATP + 2 D-Alanine <=> ADP + Orthophosphate + D-Alanyl-D-alanine (R01150, EC 6.3.2.4). Catalysed by D-alanine-D-alanine ligase: ddl (PVLB_04520).
trans,trans-Farnesyl diphosphate => di-trans,poly-cis-Undecaprenyl diphosphate. trans,trans-Farnesyl diphosphate + 8 Isopentenyl diphosphate <=> di-trans,poly-cis-Undecaprenyl diphosphate + 8 Diphosphate (R06447, EC 2.5.1.31). Catalysed by undecaprenyl diphosphate synthase: PVLB_19465.
di-trans,poly-cis-Undecaprenyl diphosphate => di-trans,poly-cis-Undecaprenyl phosphate. di-trans,poly-cis-Undecaprenyl diphosphate + H2O <=> di-trans,poly-cis-Undecaprenyl phosphate + Orthophosphate (R05627, EC 3.6.1.27). Catalysed by undecaprenyl-diphosphatase: PVLB_13530.

[Other genes on the map]
PVLB_04480: peptidoglycan glycosyltransferase [K03587; EC 3.4.16.4]
PVLB_04505: cell division protein FtsW [K03588; EC 2.4.99.28]
mtgA (PVLB_01535): monofunctional biosynthetic peptidoglycan transglycosylase [K03814; EC 2.4.99.28]
PVLB_03680: penicillin-binding protein 1B [K05365; EC 2.4.99.28, 3.4.16.4]
PVLB_01650: penicillin-binding protein 1A [K05366; EC 2.4.99.28, 3.4.16.4]
PVLB_22165: penicillin-binding protein 1C [K05367; EC 2.4.99.28]
PVLB_10535: penicillin-binding protein 2 [K05515; EC 3.4.16.4]
PVLB_22305: penicillin-binding protein 2 [K05515; EC 3.4.16.4]
PVLB_22300: rod shape-determining protein RodA [K05837; EC 2.4.99.28]
PVLB_22285: serine-type D-Ala-D-Ala carboxypeptidase [K07258; EC 3.4.16.4]
PVLB_07705: D-alanyl-D-alanine carboxypeptidase/D-alanyl-D-alanine-endopeptidase [K07259; EC 3.4.16.4, 3.4.21.-]

The pathway described above: Peptidoglycan biosynthesis - Pseudomonas sp. VLB120
KEGG pathway psv00550
Class: Metabolism > Glycan biosynthesis and metabolism
